Sulfur cycle - Verrucomicrobium sp. GAS474
KEGG pathway veg01320
Organism: Verrucomicrobium sp. GAS474 (Prokaryotes > Bacteria > Verrucomicrobiota > Verrucomicrobium)
The steps and any description are KEGG's general ones. This genome's genes are matched to them by orthology.
Class: Pathway map

## Assimilatory sulfate reduction, sulfate => H2S (module M00176, partly present)
Step 1: Sulfate => Adenylyl sulfate. ATP + Sulfate <=> Diphosphate + Adenylyl sulfate (R00529, EC 2.7.7.4). Catalysed by bifunctional enzyme CysN/CysC: SAMN05444156_1914; sulfate adenylyltransferase subunit 2: SAMN05444156_1913.
Step 2: Adenylyl sulfate => 3'-Phosphoadenylyl sulfate. ATP + Adenylyl sulfate <=> ADP + 3'-Phosphoadenylyl sulfate (R00509, EC 2.7.1.25). Catalysed by bifunctional enzyme CysN/CysC: SAMN05444156_1914.
Step 3: 3'-Phosphoadenylyl sulfate => Sulfite. Thioredoxin + 3'-Phosphoadenylyl sulfate <=> Thioredoxin disulfide + Sulfite + Adenosine 3',5'-bisphosphate (R02021, EC 1.8.4.8). Catalysed by phosphoadenosine phosphosulfate reductase: SAMN05444156_1912.
Step 4: Sulfite => Hydrogen sulfide. Hydrogen sulfide + 3 NADP+ + 3 H2O <=> Sulfite + 3 NADPH + 3 H+ (R00858, EC 1.8.1.2). Catalysed by sulfite reductase (NADPH) flavoprotein alpha-component: SAMN05444156_1032, SAMN05444156_1849.

## Further reactions
Hydrogen sulfide => L-Cysteine. O-Acetyl-L-serine + Hydrogen sulfide <=> L-Cysteine + Acetate (R00897, EC 2.5.1.47). Catalysed by cysteine synthase: SAMN05444156_1745.

## Modules complete in this genome
Cysteine biosynthesis, serine => cysteine (M00021)
